AGORA2 Enterococcus faecium TX0133a04: Galactose metabolism
Organism: Enterococcus faecium TX0133a04
15 reactions and 20 genes.

1. 6-phospho-beta-galactosidase (6PGALSZ), EC 3.2.1.85
   H2O + Lactose 6-phosphate <=> 6-Phospho-D-galactose + D-glucose  (cytosol)

2. 6-phospho-beta-galactosidase (6PGALSZ2i), EC 3.2.1.85
   H2O + Lactose 6-phosphate <=> 6-Phospho-D-galactose + beta D-glucose  (cytosol)
   Genes: (lacG [WP_002288636.1] or HMPREF9525_RS00300) or E6A31_RS00165 [WP_002288633.1]
   MetaNetX MNXR59466

3. galactose-6-phosphate isomerase (GAL6PI), EC 5.3.1.26
   6-Phospho-D-galactose <=> D-Tagatose 6-phosphate  (cytosol)
   Genes: araA [WP_002287282.1] or HMPREF9525_RS04590
   MetaNetX MNXR55526

4. 6-Phospho-beta-D-galactoside 6-phosphogalactohydrolase (PBGPGH)
   6-Phospho-beta-D-galactoside + H2O <=> 6-Phospho-D-galactose + H+ + alcohol  (cytosol)
   Genes: E6A31_RS00165 [WP_002288633.1]

5. 3-Ketolactose galactohydrolase (KLGH)
   3-Ketolactose + H2O <=> 3-Keto-beta-D-galactose + beta D-glucose  (cytosol)
   Genes: E6A31_RS07475 [WP_002289516.1]

6. Digalactosyl-diacylglycerol galactohydrolase (DGDAGGH)
   Digalactosyl-diacylglycerol + H2O <=> D-Galactosyldiacylglycerol + D-Galactose  (cytosol)
   Genes: WP_002296814.1

7. Epimelibiose galactohydrolase (EBSGH)
   Epimelibiose + H2O <=> D-Galactose + D-Mannose  (cytosol)
   Genes: WP_002296814.1

8. Galactokinase (GALK), EC 2.7.1.6
   ATP + D-Galactose => ADP + D-galactopyranose 1-phosphate + H+  (cytosol)
   Genes: HMPREF9525_RS08955 or WP_002321344.1
   MetaNetX MNXR32659

9. Galactose-1-Phosphate Uridylyltransferase (GALT), EC 2.7.7.10, 2.7.7.64
   D-galactopyranose 1-phosphate + H+ + UTP <=> Diphosphate + UDP-D-galactose(2-)  (cytosol)
   Genes: HMPREF9525_RS00745 or WP_002288451.1
   Rhea 14212; KEGG R00502; MetaNetX MNXR100014

10. UDPglucose 4-Epimerase (UDPG4E), EC 5.1.3.2
   UDPglucose <=> UDP-D-galactose(2-)  (cytosol)
   Genes: HMPREF9525_RS11365 or HMPREF9525_RS00740
   KEGG R00291; MetaNetX MNXR105057

11. UDPglucose-Hexose-1-Phosphate Uridylyltransferase (UGLT), EC 2.7.7.12
   D-galactopyranose 1-phosphate + UDPglucose <=> D-Glucose 1-phosphate + UDP-D-galactose(2-)  (cytosol)
   KEGG R00955; MetaNetX MNXR105090

12. UTP-Glucose-1-Phosphate Uridylyltransferase (GALU), EC 2.7.7.9
   D-Glucose 1-phosphate + H+ + UTP <=> Diphosphate + UDPglucose  (cytosol)
   Genes: HMPREF9525_RS10070 or galU [WP_002289574.1] or galU [WP_002287122.1] or HMPREF9525_RS12835
   MetaNetX MNXR69105

13. b-galactosidase (LACZ), EC 3.2.1.23
   H2O + Lactose => D-Galactose + D-glucose  (cytosol)
   Genes: HMPREF9525_RS02250 or E6A31_RS07475 [WP_002289516.1] or HMPREF9525_RS02245 or E6A31_RS07475 [WP_002289516.1]
   MetaNetX MNXR93705

14. 1,4-Lactone hydroxyacylhydrolase (LHAH)
   1,4-Lactone + H2O <=> 4-Hydroxyacid + H+  (cytosol)
   Genes: pth [WP_002287401.1]

15. Tagatose-bisphosphate aldolase (TGBPA), EC 4.1.2.40
   D-Tagatose 1,6-biphosphate <=> Dihydroxyacetone phosphate + Glyceraldehyde 3-phosphate  (cytosol)
   Genes: HMPREF9525_RS12685
   MetaNetX MNXR51075

Genes: lacG, HMPREF9525_RS00300, E6A31_RS00165, WP_002296814.1, araA, HMPREF9525_RS04590, HMPREF9525_RS08955, WP_002321344.1, HMPREF9525_RS00745, WP_002288451.1, HMPREF9525_RS10070, galU, HMPREF9525_RS12835, E6A31_RS07475, HMPREF9525_RS02250, HMPREF9525_RS02245, pth, HMPREF9525_RS12685, HMPREF9525_RS11365, HMPREF9525_RS00740